One subsystem of 585531.7 (emmamglass/ProbioticsAndWomensHealth), a genome-scale metabolic model of Aeromicrobium marinum DSM 15272: 13 reactions and 17 genes.
The model file names no subsystems; reactions are grouped by the subsystem or pathway that their identifiers have in BiGG, VMH, KEGG or MetaCyc, so a group may be only a fragment of its pathway.
Identifiers like aji:C0Z10_10315 are KEGG genes, often of other species, which seem to stand in for this genome's matching genes.

reaction | equation | compartment | EC | gene rule | PMID
5,10-methylenetetrahydromethanopterin:glycine hydroxymethyltransferase | H4MPT + L-Serine <=> 5,10-Methylenetetrahydromethanopterin + H2O + Glycine | cytosol | 2.1.2.-, 2.1.2.1 | aji:C0Z10_10315 or aef:GEV26_00350 | -
5,10-Methylenetetrahydromethanopterin:coenzyme-F420 oxidoreductase | Reduced coenzyme F420 + 5,10-Methylenetetrahydromethanopterin <=> Coenzyme F420 + 5-Methyl-H4MPT + H+ | cytosol | 1.5.98.2, 1.5.99.11 | mcub:MCBB_1769 or mthn:4412656_03260 | -
Coenzyme B:coenzyme M:methanophenazine oxidoreductase | CoM-S-S-CoB + Dihydromethanophenazine <=> HTP + Methanophenazine + CoM | cytosol | 1.8.98.1 | noj:EJ995_09825 | -
GTP:2-phospho-L-lactate guanylyltransferase | (2S)-2-(phosphonatooxy)propanoate + GTP <=> PPi + lactyl-(2)-diphospho-(5')-guanosine | cytosol | 2.7.7.68 | aef:GEV26_03335 | -
(2S)-Lactyl-2-Diphospho-5'-Guanosine:7,8-Didemethyl-8-Hydroxy-5-Deazariboflavin Lactylphosphotransferase | 7,8-didemethyl-8-hydroxy-5-deazariboflavin + lactyl-(2)-diphospho-(5')-guanosine => 10-[(2S,3S,4R)-5-{[(1S)-1-carboxylatoethyl phosphonato]oxy}-2,3,4-trihydroxypentyl]-8-hydroxy- 2,4-dioxo-2H,3H,4H,10H-pyrimido[4,5-b]quinolin-3-ide + H+ + GMP | cytosol | 2.7.8.28 | cet:B8281_07125 or jte:ASJ30_13400 or aeb:C6I20_11375 | -
L-glutamate:coenzyme F420-0 ligase (GDP-forming) | L-Glutamate + GTP + 10-[(2S,3S,4R)-5-{[(1S)-1-carboxylatoethyl phosphonato]oxy}-2,3,4-trihydroxypentyl]-8-hydroxy- 2,4-dioxo-2H,3H,4H,10H-pyrimido[4,5-b]quinolin-3-ide => Coenzyme F420-1 + Phosphate + GDP + H+ | cytosol | 6.3.2.31 | jte:ASJ30_13405 | -
L-glutamate:coenzyme F420-1 ligase (GDP-forming) | Coenzyme F420-1 + L-Glutamate + GTP => Phosphate + GDP + H+ + Coenzyme F420 | cytosol | 6.3.2.34 | jte:ASJ30_13405 | -
Fructose-Bisphosphate Aldolase, Putative | Glycerone-phosphate + Glyceraldehyde3-phosphate <=> D-fructose-1,6-bisphosphate | cytosol | 4.1.2.13 | aeb:C6I20_13945 | -
Phosphofructokinase | D-fructose-6-phosphate + ATP <=> D-fructose-1,6-bisphosphate + ADP + H+ | cytosol | 2.7.1.11 | aer:AERYTH_00285 | -
Fructose-1,6-Bisphosphatase, Putative / D-Fructose-1,6-Bisphosphate 1-Phosphohydrolase, Putative / Fbpase, Putative | H2O + D-fructose-1,6-bisphosphate <=> Phosphate + D-fructose-6-phosphate | cytosol | 3.1.3.11 | aef:GEV26_13240 | -
4-hydroxyphenylpyruvate:5-amino-6-(D-ribitylamino)uracil 4-hydroxybenzyltransferase | H2O + 2 S-Adenosyl-L-methionine + p-hydroxyphenylpyruvate + 4--1-D-Ribitylamino-5-aminouracil => Oxalate + NH3 + 2 L-Methionine + 3 H+ + 2 5'-Deoxyadenosine + 7,8-didemethyl-8-hydroxy-5-deazariboflavin | cytosol | 2.5.1.77 | kqi:F1D05_17210 | -
S-FORMYLGLUTATHIONE-HYDROLASE-RXN | S-Formylglutathione + H2O <=> GSH + Formate + H+ | cytosol | 3.1.2.12 | pnr:AT302_23645 | -
Formate dehydrogenase (NADP+) | NADP + Formate => NADPH + CO2 | cytosol | 1.17.1.10, 1.2.1.43 | gpi:GPICK_13835 or hmo:HM1_1745 | -

Genes: aji:C0Z10_10315, aef:GEV26_00350, aer:AERYTH_00285, cet:B8281_07125, jte:ASJ30_13400, aeb:C6I20_11375, noj:EJ995_09825, aef:GEV26_03335, aef:GEV26_13240, mcub:MCBB_1769, mthn:4412656_03260, aeb:C6I20_13945, kqi:F1D05_17210, jte:ASJ30_13405, pnr:AT302_23645, gpi:GPICK_13835, hmo:HM1_1745

Subsystem: Methane metabolism